Cardiolipin Biosynthesis CL(18:1(9Z)/20:2(11Z,14Z)/20:2(11Z,14Z)/20:3(11Z,14Z,17Z)) (SMP0653838)

Organism: Rattus norvegicus
Category: Metabolite Pathway / Metabolic
Propagated by homology from SMP0215

Summary
Cardiolipin (CL) is an important component of the inner mitochondrial membrane where it constitutes about 20% of the total lipid composition. It is essential for the optimal function of numerous enzymes that are involved in mitochondrial energy metabolism (Wikipedia). Cardiolipin biosynthesis occurs mainly in the mitochondria, but there also exists an alternative synthesis route for CDP-diacylglycerol that takes place in the endoplasmic reticulum. This second route may supplement this pathway. All membrane-localized enzymes are coloured dark green in the image. First, dihydroxyacetone phosphate (or glycerone phosphate) from glycolysis is used by the cytosolic enzyme glycerol-3-phosphate dehydrogenase [NAD(+)] to synthesize sn-glycerol 3-phosphate. Second, the mitochondrial outer membrane enzyme glycerol-3-phosphate acyltransferase esterifies an acyl-group to the sn-1 position of sn-glycerol 3-phosphate to form 1-acyl-sn-glycerol 3-phosphate (lysophosphatidic acid or LPA). Third, the enzyme 1-acyl-sn-glycerol-3-phosphate acyltransferase converts LPA into phosphatidic acid (PA or 1,2-diacyl-sn-glycerol 3-phosphate) by esterifying an acyl-group to the sn-2 position of the glycerol backbone. PA is then transferred to the inner mitochondrial membrane to continue cardiolipin synthesis. Fourth, magnesium-dependent phosphatidate cytidylyltransferase catalyzes the conversion of PA into CDP-diacylglycerol. Fifth, CDP-diacylglycerol--glycerol-3-phosphate 3-phosphatidyltransferase synthesizes phosphatidylglycerophosphate (PGP). Sixth, phosphatidylglycerophosphatase and protein-tyrosine phosphatase dephosphorylates PGP to form phosphatidylglycerol (PG). Last, cardiolipin synthase catalyzes the synthesis of cardiolipin by transferring a phosphatidyl group from a second CDP-diacylglycerol to PG. It requires a divalent metal cation cofactor.

References
PMID 15057822, PMID 22673903, PMID 15489334, PMID 15632090